Reactions with no subsystem in an organism or community that the file does not name (part 4 of 49)
Subsystem of Mergem of draft translated to metanetx (mergem v1.1.0) (natJimenez/eukaryo_methods), a genome-scale metabolic model of an organism or community that the file does not name. It holds 3555 reactions and 4298 genes.

274. Fatty acid  CoA ligase  hexadecanoate (MNXR191008)
   CoA + ATP + Hexadecanoate (N-C16:0) => AMP + Palmitoyl Coenzyme A (N-C16:0 Coenzyme A) + Diphosphate  (cytosol)
   Genes: gp___ONE____ZERO____ZERO____SEVEN____FIVE____TWO____FIVE____EIGHT____THREE__ or gp___ONE____ZERO____ZERO____SEVEN____SEVEN____THREE____TWO____SIX____FOUR__ or gp___ONE____ZERO____ZERO____SEVEN____FIVE____ONE____FOUR____NINE____TWO__ or gp___ONE____ZERO____ZERO____SEVEN____SIX____ZERO____FOUR____NINE____SIX__ or gp___ONE____ZERO____ZERO____SEVEN____SEVEN____THREE____ONE____TWO____SIX__

275. Fatty Acid Omega-Hydroxylase (MNXR99233)
   Hexadecanoate (N-C16:0) + NADPH + Oxygen => H2O + NADP+ + Omega Hydroxy Hexadecanoate (N-C16:0)  (cytosol)
   Genes: gp___ONE____ZERO____ZERO____SEVEN____SIX____EIGHT____SEVEN____EIGHT____THREE__ or gp___ONE____ZERO____ZERO____SEVEN____SIX____SEVEN____SIX____THREE____SIX__

276. Fatty Acid Omega Oxidation (W-Ohc16->C16Dc) (MNXR157416)
   H2O + 2 NAD+ + Omega Hydroxy Hexadecanoate (N-C16:0) => Hexadecanediocacid + 2 H+ + 2 NADH  (cytosol)
   Genes: gp___ONE____ZERO____ZERO____SEVEN____SIX____SEVEN____NINE____TWO____NINE__ or gp___ONE____ZERO____ZERO____SEVEN____FIVE____SEVEN____SIX____FIVE____EIGHT__

277. Malonyl-CoA Decarboxylase cytoplasmic (MNXR188377~)
   Malonyl Coenzyme A + H+ => Acetyl Coenzyme A + CO2  (cytosol)
   Genes: gp___ONE____ZERO____ZERO____SEVEN____FIVE____NINE____ONE____NINE____ONE__

278. Choline O-acetyltransferase (MNXR96666)
   Acetyl Coenzyme A + Choline <=> Acetylcholine + CoA  (cytosol)
   Genes: gp___ONE____ZERO____ZERO____SEVEN____FIVE____SIX____SEVEN____EIGHT____FIVE__

279. Carnitine O acetyltransferase (MNXR96926~~~~)
   Acetyl Coenzyme A + L-Carnitine <=> CoA + O-Acetylcarnitine  (cytosol)
   Genes: gp___ONE____ZERO____ZERO____SEVEN____SIX____TWO____ONE____NINE____EIGHT__

280. Ganglioside O-acetylation (MNXR100036)
   Acetyl Coenzyme A + Gd3 => CoA + 9-O-Acetylated Gd3  (cytosol)
   Genes: gp___ONE____ZERO____ZERO____SEVEN____FIVE____SIX____FOUR____ONE____FIVE__

281. Ganglioside O-acetylation (MNXR100038)
   Acetyl Coenzyme A + Gt3 => CoA + 9-O-Acetylated Gt3  (cytosol)
   Genes: gp___ONE____ZERO____ZERO____SEVEN____FIVE____SIX____FOUR____ONE____FIVE__

282. Putrescine acetyltransferase (MNXR188722)
   Acetyl Coenzyme A + Putrescine => CoA + N-Acetylputrescine + H+  (cytosol)
   Genes: gp___ONE____ZERO____ZERO____SIX____EIGHT____NINE____FOUR____TWO____SEVEN__ or gp___ONE____ZERO____ZERO____SEVEN____FIVE____SEVEN____SIX____SIX____FIVE__

283. N acetylputrescine oxygen oxireductase  deaminating (MNXR95900)
   N-Acetylputrescine + H2O + Oxygen => Hydrogen Peroxide + 4-Acetamidobutanal + Ammonium  (cytosol)
   Genes: gp___ONE____ZERO____ZERO____SEVEN____SIX____ZERO____EIGHT____ONE____FIVE__ or gp___ONE____ZERO____ZERO____SEVEN____FIVE____NINE____SIX____FOUR____EIGHT__

284. N4 AcetylaminobutanalNAD oxidoreductase (MNXR101805)
   H2O + 4-Acetamidobutanal + NAD+ => 4-Acetamidobutanoate + NADH + 2 H+  (cytosol)
   Genes: gp___ONE____ZERO____ZERO____SEVEN____SEVEN____TWO____THREE____ZERO____FOUR__ or gp___ONE____ZERO____ZERO____SEVEN____FIVE____SIX____FIVE____ZERO____NINE__ or gp___ONE____ZERO____ZERO____SEVEN____SIX____EIGHT____SIX____FIVE____FOUR__ or gp___ONE____ZERO____ZERO____SEVEN____FIVE____SEVEN____SIX____FIVE____EIGHT__ or gp___ONE____ZERO____ZERO____SEVEN____FIVE____EIGHT____NINE____FIVE____ONE__

285. Acetyl-CoA:aralkylamine N-acetyltransferase (MNXR104535~)
   Acetyl Coenzyme A + Serotonin => N-Acetylserotonin + CoA + H+  (cytosol)
   Genes: gp___ONE____ZERO____ZERO____SEVEN____FIVE____FIVE____THREE____NINE____TWO__

286. RE0569 (MNXR103454)
   Arachidoyl Coenzyme A + H+ + Malonyl Coenzyme A => 3-Oxodocosanoyl Coenzyme A + CoA + CO2  (cytosol)
   Genes: gp___ONE____ZERO____ZERO____SEVEN____SEVEN____FOUR____EIGHT____FIVE____EIGHT__ or gp___ONE____ZERO____ZERO____SEVEN____SIX____THREE____FOUR____THREE____EIGHT__ or gp___ONE____ZERO____ZERO____SEVEN____FIVE____THREE____FIVE____FIVE____FIVE__ or gp___ONE____ZERO____ZERO____SEVEN____SIX____FOUR____TWO____SEVEN____EIGHT__

287. RE3103 (MNXR103788)
   Malonyl Coenzyme A + Gamma-Linolenoyl Coenzyme A + H+ => 3-Oxo-Dihomo-Gama-Linolenoyl Coenzyme A + CoA + CO2  (cytosol)
   Genes: gp___ONE____ZERO____ZERO____SEVEN____SEVEN____FOUR____EIGHT____FIVE____EIGHT__ or gp___ONE____ZERO____ZERO____SEVEN____SIX____THREE____FOUR____THREE____EIGHT__ or gp___ONE____ZERO____ZERO____SEVEN____FIVE____THREE____FIVE____FIVE____FIVE__ or gp___ONE____ZERO____ZERO____SEVEN____SIX____FOUR____TWO____SEVEN____EIGHT__

288. RE3110 (MNXR103792)
   Malonyl Coenzyme A + H+ + Stearidonoyl Coenzyme A => 3-Keto-Eicosa-8,11,14,17-All-Cis-Tetraenoyl Coenzyme A + CO2 + CoA  (cytosol)
   Genes: gp___ONE____ZERO____ZERO____SEVEN____SEVEN____FOUR____EIGHT____FIVE____EIGHT__ or gp___ONE____ZERO____ZERO____SEVEN____SIX____THREE____FOUR____THREE____EIGHT__ or gp___ONE____ZERO____ZERO____SEVEN____FIVE____THREE____FIVE____FIVE____FIVE__ or gp___ONE____ZERO____ZERO____SEVEN____SIX____FOUR____TWO____SEVEN____EIGHT__

289. RE3120 (MNXR103797)
   H+ + Malonyl Coenzyme A + Eicosa-5,8,11,14,17-All-Cis-Pentaenoyl Coenzyme A => CO2 + 3-Oxo-Docosa-7,10,13,16,19-All-Cis-Pentaenoyl Coenzyme A + CoA  (cytosol)
   Genes: gp___ONE____ZERO____ZERO____SEVEN____SEVEN____FOUR____EIGHT____FIVE____EIGHT__ or gp___ONE____ZERO____ZERO____SEVEN____SIX____THREE____FOUR____THREE____EIGHT__ or gp___ONE____ZERO____ZERO____SEVEN____FIVE____THREE____FIVE____FIVE____FIVE__ or gp___ONE____ZERO____ZERO____SEVEN____SIX____FOUR____TWO____SEVEN____EIGHT__

290. RE3161 (MNXR103812)
   H+ + Linoleic Coenzyme A + Malonyl Coenzyme A => CO2 + 3-Oxoeicosa-Cis,Cis-11,14-Dienoyl Coenzyme A + CoA  (cytosol)
   Genes: gp___ONE____ZERO____ZERO____SEVEN____SEVEN____FOUR____EIGHT____FIVE____EIGHT__ or gp___ONE____ZERO____ZERO____SEVEN____SIX____THREE____FOUR____THREE____EIGHT__ or gp___ONE____ZERO____ZERO____SEVEN____FIVE____THREE____FIVE____FIVE____FIVE__ or gp___ONE____ZERO____ZERO____SEVEN____SIX____FOUR____TWO____SEVEN____EIGHT__

291. RE3174 (MNXR103825)
   H+ + 10Z,13Z,16Z,19Z-Docosatetraenoyl Coenzyme A + Malonyl Coenzyme A => CO2 + 3-Oxo-Tetracosa-12,15,18,21-All-Cis-Tetraenoyl Coenzyme A + CoA  (cytosol)
   Genes: gp___ONE____ZERO____ZERO____SEVEN____SEVEN____FOUR____EIGHT____FIVE____EIGHT__ or gp___ONE____ZERO____ZERO____SEVEN____SIX____THREE____FOUR____THREE____EIGHT__ or gp___ONE____ZERO____ZERO____SEVEN____FIVE____THREE____FIVE____FIVE____FIVE__ or gp___ONE____ZERO____ZERO____SEVEN____SIX____FOUR____TWO____SEVEN____EIGHT__

292. RE3225 (MNXR103831)
   H+ + 11Z-Eicosenoyl Coenzyme A + Malonyl Coenzyme A => CO2 + 3-Oxo-13Cis-Docosenoyl Coenzyme A + CoA  (cytosol)
   Genes: gp___ONE____ZERO____ZERO____SEVEN____SEVEN____FOUR____EIGHT____FIVE____EIGHT__ or gp___ONE____ZERO____ZERO____SEVEN____SIX____THREE____FOUR____THREE____EIGHT__ or gp___ONE____ZERO____ZERO____SEVEN____FIVE____THREE____FIVE____FIVE____FIVE__ or gp___ONE____ZERO____ZERO____SEVEN____SIX____FOUR____TWO____SEVEN____EIGHT__

293. RE3226 (MNXR103832)
   Docosenoyl Coenzyme A + Malonyl Coenzyme A + H+ => 3-Oxo-Cis-15-Tetracosaenoyl Coenzyme A + CO2 + CoA  (cytosol)
   Genes: gp___ONE____ZERO____ZERO____SEVEN____SEVEN____FOUR____EIGHT____FIVE____EIGHT__ or gp___ONE____ZERO____ZERO____SEVEN____SIX____THREE____FOUR____THREE____EIGHT__ or gp___ONE____ZERO____ZERO____SEVEN____FIVE____THREE____FIVE____FIVE____FIVE__ or gp___ONE____ZERO____ZERO____SEVEN____SIX____FOUR____TWO____SEVEN____EIGHT__

294. Palmitoyl Coenzyme A:L-Carnitine O-Palmitoyltransferase (MNXR105343)
   L-Carnitine + H+ + Malonyl Coenzyme A <=> CoA + Malonyl-Carnitin  (cytosol)
   Genes: gp___ONE____ZERO____ZERO____SEVEN____SIX____SIX____SEVEN____FIVE____SEVEN__ or gp___ONE____ZERO____ZERO____SEVEN____SIX____TWO____ONE____SIX____SIX__

295. Acetyl-CoA synthetase (MNXR190571~)
   Acetate + ATP + CoA => Acetyl Coenzyme A + AMP + Diphosphate  (cytosol)
   Genes: gp___ONE____ZERO____ZERO____SEVEN____FIVE____ZERO____EIGHT____NINE____THREE__ or gp___ONE____ZERO____ZERO____SEVEN____FIVE____TWO____NINE____ZERO____TWO__

296. N-Acyl-Aliphatic-L-Amino Acid Amidohydrolase (MNXR103709)
   N-Acetylmethionine + H2O <=> Acetate + L-Methionine  (cytosol)
   Genes: gp___ONE____ZERO____ZERO____SEVEN____SIX____FIVE____SEVEN____ZERO____SEVEN__

297. Aspartoacylase (MNXR103711)
   N-Acetyl-L-Asparagine + H2O <=> L-Asparagine + Acetate  (cytosol)
   Genes: gp___ONE____ZERO____ZERO____SEVEN____SIX____THREE____SIX____ONE____TWO__

298. L-asparaginase (MNXR96056)
   L-Asparagine + H2O => L-Aspartate + Ammonium  (cytosol)
   Genes: gp___ONE____ZERO____ZERO____SEVEN____FIVE____ZERO____SIX____FIVE____FIVE__

299. Adenylosuccinate synthase (MNXR192666~)
   L-Aspartate + GTP + Inosine-5'-Monophosphate => N6-(1,2-Dicarboxyethyl)-Adenosine Monophosphate + GDP + 2 H+ + Orthophosphate  (cytosol)
   Genes: gp___ONE____ZERO____ZERO____SEVEN____SIX____SEVEN____ZERO____EIGHT____THREE__ or gp___ONE____ZERO____ZERO____SEVEN____FIVE____ONE____EIGHT____TWO____FIVE__

300. Adenylsuccinate lyase (MNXR190613)
   N6-(1,2-Dicarboxyethyl)-Adenosine Monophosphate => AMP + Fumarate  (cytosol)
   Genes: gp___ONE____ZERO____ZERO____SIX____EIGHT____NINE____ZERO____SIX____ZERO__

301. Argininosuccinate lyase (MNXR138059)
   L-Arginosuccinic Acid <=> L-Arginine + Fumarate  (cytosol)
   Genes: gp___ONE____ZERO____ZERO____SEVEN____FIVE____SIX____SIX____EIGHT____SEVEN__

302. Arginase (MNXR95945~)
   H2O + L-Arginine => Ornithine + Urea  (cytosol)
   Genes: gp___ONE____ZERO____ZERO____SEVEN____FIVE____ZERO____SEVEN____TWO____SEVEN__ or gp___ONE____ZERO____ZERO____SEVEN____SIX____ZERO____FOUR____FIVE____NINE__

303. Peroxidase (MNXR103755)
   Hydrogen Peroxide + Urate <=> 2 H+ + Alloxan + Urea  (cytosol)
   Genes: gp___ONE____ZERO____ZERO____SEVEN____SEVEN____FOUR____SIX____SIX____EIGHT__ or gp___ONE____ZERO____ZERO____SEVEN____FIVE____FOUR____EIGHT____SIX____SEVEN__

304. Glycine amidinotransferase (c) (MNXR100312)
   Glycine + L-Arginine <=> Ornithine + Guanidinoacetic Acid  (cytosol)
   Genes: gp___ONE____ZERO____ZERO____SEVEN____SEVEN____ONE____SEVEN____EIGHT____THREE__

305. Ornithine Decarboxylase (MNXR102209)
   H+ + Ornithine => CO2 + Putrescine  (cytosol)
   Genes: gp___ONE____ZERO____ZERO____SEVEN____FIVE____ONE____NINE____SIX____ZERO__

306. Putrescine:oxygen oxidoreductase (deaminating) (MNXR103334)
   H2O + Oxygen + Putrescine => 4-Aminobutanal + Hydrogen Peroxide + Ammonium  (cytosol)
   Genes: gp___ONE____ZERO____ZERO____SEVEN____SEVEN____ONE____THREE____EIGHT____TWO__

307. Aminobutyraldehyde dehydrogenase (MNXR95191)
   4-Aminobutanal + H2O + NAD+ => 4-Aminobutanoate + NADH + 2 H+  (cytosol)
   Genes: gp___ONE____ZERO____ZERO____SEVEN____FIVE____EIGHT____NINE____FIVE____ONE__

308. L-Histidine:4-Aminobutanoate Ligase (AMP-Forming) (MNXR105344)
   4-Aminobutanoate + ATP + L-Histidine => Homocarnosine + AMP + 2 H+ + Diphosphate  (cytosol)
   Genes: gp___ONE____ZERO____ZERO____SEVEN____SIX____FIVE____ZERO____SEVEN____SEVEN__

309. L-Arginine,NADPH:oxygen oxidoreductase (N-(omega)-hydroxyarginine-forming) (MNXR102006)
   L-Arginine + NADPH + H+ + Oxygen => H2O + NADP+ + N-(Omega)-Hydroxyarginine  (cytosol)
   Genes: gp___ONE____ZERO____ZERO____SEVEN____SIX____NINE____NINE____SIX____ONE__ or gp___ONE____ZERO____ZERO____SEVEN____FIVE____EIGHT____ONE____TWO____SEVEN__ or gp___ONE____ZERO____ZERO____SEVEN____SIX____ZERO____ZERO____SIX____TWO__

310. Nitric Oxide Synthase (No Forming) (MNXR102007)
   NADPH + N-(Omega)-Hydroxyarginine + Oxygen => H2O + L-Citrulline + NADP+ + H+ + Nitric Oxide  (cytosol)
   Genes: gp___ONE____ZERO____ZERO____SEVEN____SIX____NINE____NINE____SIX____ONE__ or gp___ONE____ZERO____ZERO____SEVEN____FIVE____EIGHT____ONE____TWO____SEVEN__ or gp___ONE____ZERO____ZERO____SEVEN____SIX____ZERO____ZERO____SIX____TWO__

311. Argininosuccinate synthase (MNXR138060)
   L-Aspartate + ATP + L-Citrulline => AMP + L-Arginosuccinic Acid + H+ + Diphosphate  (cytosol)
   Genes: gp___ONE____ZERO____ZERO____SEVEN____SIX____TWO____TWO____SEVEN____FOUR__

312. L-Arginine, NADPH:Oxygen Oxidoreductase (Nitric-Oxide-Forming) (MNXR163339)
   L-Arginine + 2 NADPH + 2 Oxygen => L-Citrulline + 2 H2O + 2 NADP+ + Nitric Oxide  (cytosol)
   Genes: gp___ONE____ZERO____ZERO____SEVEN____SIX____ZERO____ZERO____SIX____TWO__ or gp___ONE____ZERO____ZERO____SEVEN____FIVE____EIGHT____ONE____TWO____SEVEN__ or gp___ONE____ZERO____ZERO____SEVEN____SIX____NINE____NINE____SIX____ONE__

313. Cytidylate kinase (dCMP)(GTP) (MNXR97057)
   GTP + Deoxycytidylic Acid <=> Deoxycytidine-5'-Diphosphate + GDP  (cytosol)
   Genes: gp___ONE____ZERO____ZERO____SEVEN____SIX____ONE____SEVEN____ZERO____THREE__

314. Guanylate kinase (GMP:ATP) (MNXR188119)
   ATP + Guanosine-5'-Monophosphate <=> GDP + ADP  (cytosol)
   Genes: gp___ONE____ZERO____ZERO____SEVEN____SEVEN____ZERO____FOUR____THREE____NINE__

315. Mannose-1-phosphate guanylyltransferase (GDP) (MNXR101376)
   D-Mannose 1-Phosphate + H+ + GDP => Guanosine-Diphosphate-Alpha-D-Mannose + Orthophosphate  (cytosol)
   Genes: gp___ONE____ZERO____ZERO____SEVEN____SIX____FIVE____TWO____SEVEN____SIX__ or gp___ONE____ZERO____ZERO____SEVEN____SIX____ZERO____FIVE____SEVEN____THREE__

316. Dolichyl-phosphate D-mannosyltransferase (uterus) (MNXR97728)
   0.1 Dolichyl Phosphate + Guanosine-Diphosphate-Alpha-D-Mannose => 0.1 Dolichyl Phosphate D-Mannose, Human Uterine Homolog + GDP  (cytosol)
   Genes: gp___ONE____ZERO____ZERO____SIX____EIGHT____NINE____TWO____NINE____FOUR__ or gp___ONE____ZERO____ZERO____SIX____EIGHT____NINE____FOUR____FIVE____ONE__ or gp___ONE____ZERO____ZERO____SIX____EIGHT____NINE____FOUR____TWO____ZERO__

317. Nucleoside-diphosphate kinase (ATP:GDP) (MNXR96119~)
   ATP + GDP <=> ADP + GTP  (cytosol)
   Genes: gp___ONE____ZERO____ZERO____SEVEN____FIVE____TWO____ZERO____ZERO____NINE__ or (gp___ONE____ZERO____ZERO____SEVEN____SIX____FIVE____SIX____TWO____SEVEN__ and gp___ONE____ZERO____ZERO____SEVEN____SIX____FIVE____NINE____ONE____FOUR__) or gp___ONE____ZERO____ZERO____SEVEN____SIX____THREE____THREE____ZERO____SEVEN__ or gp___ONE____ZERO____ZERO____SEVEN____SIX____TWO____NINE____FOUR____FIVE__

318. Cytidine kinase (GTP) (MNXR190862)
   GTP + Cytidine => GDP + Cytidine 5'-Monophosphate + H+  (cytosol)
   Genes: gp___ONE____ZERO____ZERO____SEVEN____SEVEN____TWO____NINE____FIVE____ZERO__ or gp___ONE____ZERO____ZERO____SEVEN____FIVE____TWO____ZERO____FIVE____SEVEN__ or gp___ONE____ZERO____ZERO____SEVEN____SIX____EIGHT____SIX____ZERO____THREE__ or gp___ONE____ZERO____ZERO____SEVEN____FIVE____ONE____SEVEN____SEVEN____ONE__ or gp___ONE____ZERO____ZERO____SEVEN____SIX____THREE____EIGHT____EIGHT____ONE__

319. Pyruvate kinase(3) (MNXR188179)
   GDP + H+ + Phosphoenolpyruvate => GTP + Pyruvate  (cytosol)
   Genes: gp___ONE____ZERO____ZERO____SEVEN____FIVE____FIVE____FOUR____SIX____ONE__

320. Fucose-1-phosphate guanylyltransferase (MNXR139952~)
   L-Fucose 1-Phosphate + GTP + H+ <=> Diphosphate + Guanosine-5'-Diphosphate-L-Fucose  (cytosol)
   Genes: gp___ONE____ZERO____ZERO____SEVEN____SIX____NINE____ONE____ZERO____FIVE__ or gp___ONE____ZERO____ZERO____SEVEN____SIX____EIGHT____EIGHT____TWO____FIVE__

321. GTP cyclohydrolase I (MNXR145138~)
   GTP + H2O => 7,8-Dihydroneopterin 3-Triphosphate + Formate + H+  (cytosol)
   Genes: gp___ONE____ZERO____ZERO____SEVEN____FIVE____ZERO____SIX____SIX____SEVEN__

322. 6-pyruvoyltetrahydropterin synthase (MNXR141260~)
   7,8-Dihydroneopterin 3-Triphosphate => 6-Pyruvoyl-5,6,7,8-Tetrahydropterin + Triphosphate  (cytosol)
   Genes: gp___ONE____ZERO____ZERO____SEVEN____FIVE____ZERO____SEVEN____FIVE____SIX__

323. Sepiapterin reductase (MNXR138834~)
   6-Pyruvoyl-5,6,7,8-Tetrahydropterin + 2 NADPH + 2 H+ => 2 NADP+ + 5,6,7,8-Tetrahydrobiopterin  (cytosol)
   Genes: gp___ONE____ZERO____ZERO____SEVEN____SIX____SEVEN____THREE____NINE____SIX__

324. L-Phenylalanine,tetrahydrobiopterin:oxygen oxidoreductase (4-hydroxylating) Phenylalanine, tyrosine and tryptophan biosynthesis EC:1.14.16.1 (MNXR190070)
   Oxygen + L-Phenylalanine + 5,6,7,8-Tetrahydrobiopterin => 6,7-Dihydrobiopterin + H2O + L-Tyrosine  (cytosol)
   Genes: gp___ONE____ZERO____ZERO____SEVEN____SEVEN____FOUR____THREE____SEVEN____SIX__

325. Iodide:hydrogen-peroxide oxidoreductase (MNXR138529)
   Iodine + L-Tyrosine => H+ + 3-Iodo-L-Tyrosine + Iodide  (cytosol)
   Genes: gp___ONE____ZERO____ZERO____SEVEN____SEVEN____FOUR____SIX____SIX____EIGHT__

326. Iodide:hydrogen-peroxide oxidoreductase 2 (MNXR138528)
   3-Iodo-L-Tyrosine + Iodine => 3,5-Diiodo-L-Tyrosine + H+ + Iodide  (cytosol)
   Genes: gp___ONE____ZERO____ZERO____SEVEN____SEVEN____FOUR____SIX____SIX____EIGHT__

327. Thyroid peroxidase (MNXR107741~)
   Hydrogen Peroxide + 2 H+ + 2 Iodide => 2 H2O + Iodine  (cytosol)
   Genes: gp___ONE____ZERO____ZERO____SEVEN____SEVEN____FOUR____SIX____SIX____EIGHT__

328. Iodide:hydrogen-peroxide oxidoreductase 3 (MNXR100793)
   3,5-Diiodo-L-Tyrosine + 3-Iodo-L-Tyrosine + Hydrogen Peroxide => 2-Aminoacrylic Acid + 2 H2O + 3,3,5-Triiodo-L-Thyronine  (cytosol)
   Genes: gp___ONE____ZERO____ZERO____SEVEN____SEVEN____FOUR____SIX____SIX____EIGHT__

329. Triiodothyronine Sulfotransferase (MNXR104937~)
   3'-Phosphoadenylyl Sulfate + 3,3,5-Triiodo-L-Thyronine => H+ + Adenosine 3,5-Bismonophosphate + Triiodothyronine Sulfate  (cytosol)
   Genes: gp___ONE____ZERO____ZERO____SEVEN____SIX____NINE____SIX____FOUR____THREE__

330. 3',5'-bisphosphate nucleotidase (MNXR96321)
   H2O + Adenosine 3,5-Bismonophosphate => AMP + Orthophosphate  (cytosol)
   Genes: gp___ONE____ZERO____ZERO____SEVEN____SEVEN____FOUR____ZERO____FOUR____SEVEN__

331. 2-Aminoacrylate hydrolysis (MNXR94778)
   2-Aminoacrylic Acid + H2O => Ammonium + Pyruvate  (cytosol)
   Genes: gp___ONE____ZERO____ZERO____SEVEN____SIX____NINE____TWO____TWO____FOUR__

332. 2-Aminoacrylate sulfotransferase (MNXR94779)
   2-Aminoacrylic Acid + NADPH + 3'-Phosphoadenylyl Sulfate => L-Cysteic Acid + NADP+ + Adenosine 3,5-Bismonophosphate  (cytosol)
   Genes: gp___ONE____ZERO____ZERO____SEVEN____SIX____NINE____SIX____FOUR____THREE__

333. L-Cysteate:2-oxoglutarate aminotransferase (MNXR95161)
   L-Cysteic Acid + 2-Oxoglutarate <=> 3-Sulfonatopyruvate + L-Glutamate  (cytosol)
   Genes: gp___ONE____ZERO____ZERO____SEVEN____SIX____TWO____TWO____NINE____SEVEN__

334. L-sulfolactate dehydrogenase (NAD+) (MNXR104442)
   NAD+ + (S)-3-Sulfonatolactate <=> NADH + H+ + 3-Sulfonatopyruvate  (cytosol)
   Genes: gp___ONE____ZERO____ZERO____SEVEN____SIX____FOUR____THREE____FIVE____TWO__ or gp___ONE____ZERO____ZERO____SEVEN____FIVE____SIX____TWO____FOUR____SIX__

335. Folylpolyglutamate Synthetase (MNXR99624)
   ATP + 4 L-Glutamate + 5,6,7,8-Tetrahydrofolate => Pentaglutamyl Folate (Thf) + ADP + 3 H2O + H+ + Orthophosphate  (cytosol)
   Genes: gp___ONE____ZERO____ZERO____SIX____EIGHT____NINE____ZERO____TWO____TWO__

336. Folylpolyglutamate synthetase (MNXR99625)
   Pentaglutamyl Folate (Thf) + ATP + L-Glutamate => ADP + Hexaglutamyl Folate (Thf) + H+ + Orthophosphate  (cytosol)
   Genes: gp___ONE____ZERO____ZERO____SIX____EIGHT____NINE____ZERO____TWO____TWO__

337. Folylpolyglutamate synthetase (MNXR99626)
   Hexaglutamyl Folate (Thf) + ATP + L-Glutamate => Heptaglutamyl Folate (Thf) + ADP + H+ + Orthophosphate  (cytosol)
   Genes: gp___ONE____ZERO____ZERO____SIX____EIGHT____NINE____ZERO____TWO____TWO__

338. Gamma-Glutamyl Hydrolase (MNXR105465)
   Heptaglutamyl Folate (Thf) + 6 H2O => 6 L-Glutamate + 5,6,7,8-Tetrahydrofolate  (cytosol)
   Genes: gp___ONE____ZERO____ZERO____SEVEN____FIVE____ONE____FIVE____EIGHT____ONE__

339. Folylpolyglutamate Synthetase (Dhf) (MNXR99627)
   7,8-Dihydrofolate + ATP + 4 L-Glutamate => ADP + Pentaglutamyl Folate (Dhf) + 3 H2O + H+ + Orthophosphate  (cytosol)
   Genes: gp___ONE____ZERO____ZERO____SIX____EIGHT____NINE____ZERO____TWO____TWO__

340. Folylpolyglutamate  synthetase (DHF) (MNXR99628)
   Pentaglutamyl Folate (Dhf) + ATP + L-Glutamate => Hexaglutamyl Folate (Dhf) + ADP + H+ + Orthophosphate  (cytosol)
   Genes: gp___ONE____ZERO____ZERO____SIX____EIGHT____NINE____ZERO____TWO____TWO__

341. Folylpolyglutamate synthetase (DHF) (MNXR99629)
   ATP + Hexaglutamyl Folate (Dhf) + L-Glutamate => Heptaglutamyl Folate (Dhf) + ADP + H+ + Orthophosphate  (cytosol)
   Genes: gp___ONE____ZERO____ZERO____SIX____EIGHT____NINE____ZERO____TWO____TWO__

342. Folylpolyglutamate Synthetase (10Fthf) (MNXR99630)
   10-Formyltetrahydrofolate + ATP + 4 L-Glutamate => 10-Formyltetrahydrofolate-[Glu](5) + ADP + 3 H2O + H+ + Orthophosphate  (cytosol)
   Genes: gp___ONE____ZERO____ZERO____SIX____EIGHT____NINE____ZERO____TWO____TWO__

343. Folylpolyglutamate synthetase (10fthf) (MNXR99631)
   ATP + 10-Formyltetrahydrofolate-[Glu](5) + L-Glutamate => ADP + 10-Formyltetrahydrofolate-[Glu](6) + H+ + Orthophosphate  (cytosol)
   Genes: gp___ONE____ZERO____ZERO____SIX____EIGHT____NINE____ZERO____TWO____TWO__

344. Folylpolyglutamate synthetase (10fthf) (MNXR99632)
   10-Formyltetrahydrofolate-[Glu](6) + ATP + L-Glutamate => 10-Formyltetrahydrofolate-[Glu](7) + ADP + H+ + Orthophosphate  (cytosol)
   Genes: gp___ONE____ZERO____ZERO____SIX____EIGHT____NINE____ZERO____TWO____TWO__

345. Glutamine synthetase (MNXR100024)
   ATP + L-Glutamate + Ammonium => Orthophosphate + ADP + L-Glutamine + H+  (cytosol)
   Genes: gp___ONE____ZERO____ZERO____SIX____EIGHT____NINE____THREE____THREE____SEVEN__ or gp___ONE____ZERO____ZERO____SEVEN____SIX____FOUR____THREE____SIX____SEVEN__

346. Asparagine synthase (glutamine-hydrolysing) (MNXR153021)
   ATP + L-Aspartate + L-Glutamine + H2O => AMP + L-Asparagine + L-Glutamate + H+ + Diphosphate  (cytosol)
   Genes: gp___ONE____ZERO____ZERO____SEVEN____SIX____ZERO____TWO____TWO____FIVE__

347. Gamma-glutamylcysteine synthetase (MNXR100074)
   ATP + L-Cysteine + L-Glutamate => ADP + H+ + Gamma-L-Glutamyl-L-Cysteine + Orthophosphate  (cytosol)
   Genes: gp___ONE____ZERO____ZERO____SEVEN____FIVE____ZERO____FIVE____THREE____ZERO__ or gp___ONE____ZERO____ZERO____SEVEN____FIVE____TWO____ZERO____ONE____NINE__

348. Glutathione synthetase (MNXR100450~)
   ATP + Gamma-L-Glutamyl-L-Cysteine + Glycine => ADP + Reduced Glutathione + H+ + Orthophosphate  (cytosol)
   Genes: gp___ONE____ZERO____ZERO____SEVEN____FIVE____THREE____TWO____ZERO____ZERO__

349. 2, 3-Dihydro-1H-Indole-5, 6-Dione Glutathione Conjugation (MNXR155470)
   2,3-Dihydro-1H-Indole-5,6-Dione + Reduced Glutathione <=> 4-S-Glutathionyl-5,6-Dihydroxyindoline  (cytosol)
   Genes: gp___ONE____ZERO____ZERO____SEVEN____FIVE____ZERO____SIX____FOUR____FOUR__

350. Formaldehyde dehydrogenase (MNXR99236)
   NAD+ + Formaldehyde + Reduced Glutathione <=> S-Formylglutathionate + H+ + NADH  (cytosol)
   Genes: gp___ONE____ZERO____ZERO____SEVEN____SIX____SEVEN____NINE____TWO____NINE__

351. S-Formylglutathione hydralase (MNXR104357~)
   S-Formylglutathionate + H2O => H+ + Formate + Reduced Glutathione  (cytosol)
   Genes: gp___ONE____ZERO____ZERO____SEVEN____SEVEN____FOUR____SEVEN____NINE____NINE__

352. Formate dehydrogenase (MNXR99475)
   Formate + NAD+ => CO2 + NADH  (cytosol)
   Genes: gp___ONE____ZERO____ZERO____SEVEN____SIX____TWO____ZERO____EIGHT____NINE__

353. Formate-tetrahydrofolate ligase (MNXR99672)
   Formate + ATP + 5,6,7,8-Tetrahydrofolate => ADP + 10-Formyltetrahydrofolate + Orthophosphate  (cytosol)
   Genes: gp___ONE____ZERO____ZERO____SEVEN____SIX____THREE____EIGHT____SIX____TWO__

354. Phosphoribosylaminoimidazolecarboxamide formyltransferase (MNXR190625)
   10-Formyltetrahydrofolate + 5-Amino-1-(5-Phospho-D-Ribosyl)Imidazole-4-Carboxamide <=> 5-Formamido-1-(5-Phospho-D-Ribosyl)Imidazole-4-Carboxamide + 5,6,7,8-Tetrahydrofolate  (cytosol)
   Genes: gp___ONE____ZERO____ZERO____SEVEN____FIVE____ZERO____EIGHT____NINE____FIVE__

355. IMP cyclohydrolase (MNXR100783)
   H2O + Inosine-5'-Monophosphate <=> 5-Formamido-1-(5-Phospho-D-Ribosyl)Imidazole-4-Carboxamide  (cytosol)
   Genes: gp___ONE____ZERO____ZERO____SEVEN____FIVE____ZERO____EIGHT____NINE____FIVE__

356. Dihydrofolate reductase (MNXR97401)
   NADPH + 7,8-Dihydrofolate + H+ <=> NADP+ + 5,6,7,8-Tetrahydrofolate  (cytosol)
   Genes: gp___ONE____ZERO____ZERO____SIX____EIGHT____NINE____ZERO____TWO____EIGHT__

357. Phosphoribosylglycinamide formyltransferase (MNXR165700)
   10-Formyltetrahydrofolate + N1-(5-Phospho-D-Ribosyl)Glycinamide <=> N2-Formyl-N1-(5-Phospho-D-Ribosyl)Glycinamide + H+ + 5,6,7,8-Tetrahydrofolate  (cytosol)
   Genes: gp___ONE____ZERO____ZERO____SIX____EIGHT____NINE____FOUR____FOUR____SIX__

358. Phosphoribosylformylglycinamidine synthase (MNXR138721~)
   ATP + N2-Formyl-N1-(5-Phospho-D-Ribosyl)Glycinamide + L-Glutamine + H2O => ADP + 2-(Formamido)-N1-(5-Phospho-D-Ribosyl)Acetamidine + L-Glutamate + H+ + Orthophosphate  (cytosol)
   Genes: gp___ONE____ZERO____ZERO____SEVEN____SIX____ZERO____NINE____FIVE____SIX__

359. Phosphoribosylaminoimidazole synthase (MNXR138720~)
   ATP + 2-(Formamido)-N1-(5-Phospho-D-Ribosyl)Acetamidine => ADP + 5-Amino-1-(5-Phospho-D-Ribosyl)Imidazole + 2 H+ + Orthophosphate  (cytosol)
   Genes: gp___ONE____ZERO____ZERO____SIX____EIGHT____NINE____FOUR____FOUR____SIX__

360. Phosphoribosylaminoimidazole carboxylase (MNXR108735~)
   CO2 + 5-Amino-1-(5-Phospho-D-Ribosyl)Imidazole <=> H+ + 5-Amino-1-(5-Phospho-D-Ribosyl)Imidazole-4-Carboxylate  (cytosol)
   Genes: gp___ONE____ZERO____ZERO____SEVEN____FIVE____EIGHT____NINE____NINE____ONE__

361. Phosphoribosylaminoimidazolesuccinocarboxamide synthase (MNXR138720~~)
   5-Amino-1-(5-Phospho-D-Ribosyl)Imidazole-4-Carboxylate + L-Aspartate + ATP => (S)-2-[5-Amino-1-(5-Phospho-D-Ribosyl)Imidazole-4-Carboxamido]Succinate + ADP + H+ + Orthophosphate  (cytosol)
   Genes: gp___ONE____ZERO____ZERO____SEVEN____FIVE____EIGHT____NINE____NINE____ONE__

362. Adenylosuccinate lyase (MNXR108966)
   (S)-2-[5-Amino-1-(5-Phospho-D-Ribosyl)Imidazole-4-Carboxamido]Succinate => 5-Amino-1-(5-Phospho-D-Ribosyl)Imidazole-4-Carboxamide + Fumarate  (cytosol)
   Genes: gp___ONE____ZERO____ZERO____SIX____EIGHT____NINE____ZERO____SIX____ZERO__

363. Glutamate Decarboxylase (MNXR95941~)
   H+ + L-Glutamate => 4-Aminobutanoate + CO2  (cytosol)
   Genes: gp___ONE____ZERO____ZERO____SEVEN____SIX____FIVE____EIGHT____EIGHT____TWO__ or gp___ONE____ZERO____ZERO____SEVEN____FIVE____SEVEN____SIX____FOUR____TWO__

364. Glutathione hydralase (periplasmic) (MNXR100136~)
   Reduced Glutathione + H2O <=> L-Cysteinylglycine + L-Glutamate  (cytosol)
   Genes: gp___ONE____ZERO____ZERO____SEVEN____SIX____FOUR____ZERO____EIGHT____EIGHT__ or gp___ONE____ZERO____ZERO____SEVEN____SIX____THREE____EIGHT____ZERO____TWO__ or gp___ONE____ZERO____ZERO____SEVEN____FIVE____TWO____THREE____ZERO____THREE__ or gp___ONE____ZERO____ZERO____SEVEN____FIVE____EIGHT____SIX____SIX____EIGHT__ or (gp___ONE____ZERO____ZERO____SEVEN____SIX____THREE____EIGHT____ZERO____TWO__ and gp___ONE____ZERO____ZERO____SEVEN____SIX____FOUR____ZERO____EIGHT____EIGHT__) or (gp___ONE____ZERO____ZERO____SEVEN____SIX____THREE____EIGHT____ZERO____TWO__ and gp___ONE____ZERO____ZERO____SEVEN____FIVE____TWO____THREE____ZERO____THREE__) or (gp___ONE____ZERO____ZERO____SEVEN____SIX____THREE____EIGHT____ZERO____TWO__ and gp___ONE____ZERO____ZERO____SEVEN____FIVE____EIGHT____SIX____SIX____EIGHT__)

365. Alanyl aminopeptidase (cys-gly) (MNXR95828)
   L-Cysteinylglycine + H2O => L-Cysteine + Glycine  (cytosol)
   Genes: gp___ONE____ZERO____ZERO____SEVEN____FIVE____ONE____SIX____THREE____TWO__

366. Aminopeptidase (pro-gly) (MNXR95829)
   L-Prolinylglycine + H2O <=> L-Proline + Glycine  (cytosol)
   Genes: gp___ONE____ZERO____ZERO____SEVEN____SEVEN____ZERO____FOUR____SEVEN____FOUR__

367. Hydrolysis of Prolylglycine in the small intestine for cellular uptake (MNXR100360)
   Glycylproline + H2O <=> Glycine + L-Proline  (cytosol)
   Genes: gp___ONE____ZERO____ZERO____SEVEN____SEVEN____ZERO____FOUR____SEVEN____FOUR__

368. Proline oxidase  L proline  NAD (MNXR102303~)
   NAD+ + L-Proline => 1-Pyrroline-5-Carboxylate + NADH + 2 H+  (cytosol)
   Genes: gp___ONE____ZERO____ZERO____SEVEN____SEVEN____THREE____NINE____ZERO____ONE__

369. Pyrroline-5-carboxylate reductase (MNXR102302)
   1-Pyrroline-5-Carboxylate + NADPH + 2 H+ => NADP+ + L-Proline  (cytosol)
   Genes: gp___ONE____ZERO____ZERO____SEVEN____FIVE____ONE____SIX____SIX____SIX__ or gp___ONE____ZERO____ZERO____SEVEN____FIVE____EIGHT____SIX____ZERO____ZERO__ or gp___ONE____ZERO____ZERO____SEVEN____SIX____SEVEN____NINE____ONE____NINE__

370. Prolyl 4-hydroxylase (MNXR103186)
   Oxygen + 2-Oxoglutarate + L-Proline => CO2 + Trans-4-Hydroxy-L-Proline + Succinate  (cytosol)
   Genes: gp___ONE____ZERO____ZERO____SEVEN____SIX____ZERO____SIX____EIGHT____THREE__ or gp___ONE____ZERO____ZERO____SEVEN____FIVE____SEVEN____EIGHT____NINE____ZERO__ or gp___ONE____ZERO____ZERO____SEVEN____SIX____SIX____SEVEN____SIX____NINE__

371. L hydroxyproline reductase  NADP (MNXR100699)
   L-1-Pyrroline-3-Hydroxy-5-Carboxylate + NADPH + 2 H+ <=> Trans-4-Hydroxy-L-Proline + NADP+  (cytosol)
   Genes: gp___ONE____ZERO____ZERO____SEVEN____FIVE____ONE____SIX____SIX____SIX__ or gp___ONE____ZERO____ZERO____SEVEN____SIX____SEVEN____NINE____ONE____NINE__

372. Trans-4-Hydroxy-L-proline:NAD+ 5-oxidoreductase Arginine and proline metabolism EC:1.5.1.2 (MNXR100698)
   NAD+ + Trans-4-Hydroxy-L-Proline <=> 2 H+ + L-1-Pyrroline-3-Hydroxy-5-Carboxylate + NADH  (cytosol)
   Genes: gp___ONE____ZERO____ZERO____SEVEN____FIVE____ONE____SIX____SIX____SIX__ or gp___ONE____ZERO____ZERO____SEVEN____SIX____SEVEN____NINE____ONE____NINE__

373. Proline dehydrogenase (MNXR103187)
   FAD + L-Proline => 1-Pyrroline-5-Carboxylate + FADH2 + H+  (cytosol)
   Genes: gp___ONE____ZERO____ZERO____SEVEN____SEVEN____THREE____NINE____ZERO____ONE__

374. Glycine hydroxymethyltransferase, reversible (MNXR188117)
   L-Serine + 5,6,7,8-Tetrahydrofolate <=> Glycine + H2O + 5,10-Methylenetetrahydrofolate  (cytosol)
   Genes: gp___ONE____ZERO____ZERO____SEVEN____SEVEN____THREE____ZERO____EIGHT____ZERO__

375. Methylenetetrahydrofolate dehydrogenase (NADP) (MNXR101749)
   5,10-Methylenetetrahydrofolate + NADP+ <=> 5,10-Methenyltetrahydrofolate + NADPH  (cytosol)
   Genes: gp___ONE____ZERO____ZERO____SEVEN____SIX____THREE____EIGHT____SIX____TWO__ or gp___ONE____ZERO____ZERO____SEVEN____SEVEN____FOUR____NINE____THREE____ZERO__

376. Formimidoyltransferase cyclodeaminase reversible (MNXR192431)
   5-Formiminotetrahydrofolate + 2 H+ <=> 5,10-Methenyltetrahydrofolate + Ammonium  (cytosol)
   Genes: gp___ONE____ZERO____ZERO____SEVEN____FIVE____FOUR____ZERO____NINE____SEVEN__

377. Methenyltetrahydrofolate cyclohydrolase (MNXR188454)
   H2O + 5,10-Methenyltetrahydrofolate <=> 10-Formyltetrahydrofolate + H+  (cytosol)
   Genes: gp___ONE____ZERO____ZERO____SEVEN____SIX____THREE____EIGHT____SIX____TWO__ or gp___ONE____ZERO____ZERO____SEVEN____SIX____ZERO____EIGHT____ONE____ONE__

378. 10-formyltetrahydrofolate:NADP+ oxidoreductase (MNXR99670)
   10-Formyltetrahydrofolate + H2O + NADP+ => NADPH + CO2 + H+ + 5,6,7,8-Tetrahydrofolate  (cytosol)
   Genes: gp___ONE____ZERO____ZERO____SEVEN____SIX____TWO____ZERO____EIGHT____NINE__ or gp___ONE____ZERO____ZERO____SEVEN____SEVEN____TWO____THREE____SEVEN____ONE__

379. Formimidoyltransferase cyclodeaminase (MNXR192588)
   N-Formimidoyl-L-Glutamate + 5,6,7,8-Tetrahydrofolate + H+ => 5-Formiminotetrahydrofolate + L-Glutamate  (cytosol)
   Genes: gp___ONE____ZERO____ZERO____SEVEN____FIVE____FOUR____ZERO____NINE____SEVEN__

380. Isoleucine transaminase (MNXR96228~)
   2-Oxoglutarate + L-Isoleucine <=> 3-Methyl-2-Oxopentanoate + L-Glutamate  (cytosol)
   Genes: gp___ONE____ZERO____ZERO____SEVEN____SIX____THREE____SIX____FIVE____EIGHT__

381. Formation of 2-Hydroxy-3-Methyl-Valerate (MNXR153863)
   3-Methyl-2-Oxopentanoate + NADH + H+ <=> 2-Hydroxy-3-Methyl-Valerate + NAD+  (cytosol)
   Genes: (gp___ONE____ZERO____ZERO____SEVEN____SEVEN____ZERO____THREE____FOUR____SEVEN__ and gp___ONE____ZERO____ZERO____SIX____EIGHT____NINE____ZERO____SIX____FOUR__) or gp___ONE____ZERO____ZERO____SEVEN____SEVEN____ZERO____EIGHT____TWO____ONE__ or gp___ONE____ZERO____ZERO____SIX____EIGHT____NINE____ZERO____SIX____FOUR__ or gp___ONE____ZERO____ZERO____SEVEN____SEVEN____ZERO____THREE____FOUR____SEVEN__ or gp___ONE____ZERO____ZERO____SEVEN____FIVE____ONE____SIX____SEVEN____TWO__ or gp___ONE____ZERO____ZERO____SEVEN____FIVE____ONE____NINE____FIVE____NINE__

382. Leucine transaminase (MNXR192685~)
   2-Oxoglutarate + L-Leucine <=> L-Glutamate + 4-Methyl-2-Oxopentanoate  (cytosol)
   Genes: gp___ONE____ZERO____ZERO____SEVEN____SIX____THREE____SIX____FIVE____EIGHT__

383. Phenylalanine transaminase (MNXR126234)
   2-Oxoglutarate + L-Phenylalanine <=> L-Glutamate + Keto-Phenylpyruvate  (cytosol)
   Genes: gp___ONE____ZERO____ZERO____SEVEN____SIX____TWO____TWO____NINE____SEVEN__

384. Phenylpyruvate:oxygen oxidoreductase (hydroxylating,decarboxylating) (MNXR103121)
   Oxygen + Keto-Phenylpyruvate => 2-Hydroxyphenylacetate + CO2  (cytosol)
   Genes: gp___ONE____ZERO____ZERO____SEVEN____SIX____EIGHT____TWO____TWO____ZERO__

385. Kynurenine-Oxoglutarate Transaminase (MNXR162453)
   L-Kynurenine + 2-Oxoglutarate <=> L-Glutamate + H2O + Kynurenic Acid  (cytosol)
   Genes: gp___ONE____ZERO____ZERO____SEVEN____SIX____NINE____EIGHT____TWO____ONE__

386. Kynurenine-Oxoglutarate Transaminase (MNXR162468)
   2-Oxoglutarate + 3-Hydroxy-L-Kynurenine <=> Xanthurenic Acid + L-Glutamate + H2O  (cytosol)
   Genes: gp___ONE____ZERO____ZERO____SEVEN____SIX____NINE____EIGHT____TWO____ONE__

387. Tyrosine transaminase (MNXR105000~)
   2-Oxoglutarate + L-Tyrosine <=> 3-(4-Hydroxyphenyl)Pyruvate + L-Glutamate  (cytosol)
   Genes: gp___ONE____ZERO____ZERO____SEVEN____SIX____TWO____TWO____NINE____SEVEN__ or gp___ONE____ZERO____ZERO____SEVEN____FIVE____FOUR____SIX____SEVEN____EIGHT__

388. 4 Hydroxyphenylpyruvateoxygen oxidoreductase (MNXR94843)
   3-(4-Hydroxyphenyl)Pyruvate + Oxygen => CO2 + Homogentisate  (cytosol)
   Genes: gp___ONE____ZERO____ZERO____SEVEN____SIX____EIGHT____TWO____TWO____ZERO__

389. Homogentisateoxygen 1 2 oxidoreductase  decyclizing (MNXR100628)
   Oxygen + Homogentisate => 4-Maleylacetoacetate + H+  (cytosol)
   Genes: gp___ONE____ZERO____ZERO____SEVEN____SIX____TWO____FOUR____TWO____SIX__

390. Maleylacetoacetate isomerase (MNXR101325)
   4-Maleylacetoacetate => 4-Fumarylacetoacetate  (cytosol)
   Genes: gp___ONE____ZERO____ZERO____SEVEN____SIX____FOUR____FOUR____FIVE____FIVE__

391. Fumarylacetoacetase (MNXR99706)
   4-Fumarylacetoacetate + H2O => Acetoacetate + Fumarate + H+  (cytosol)
   Genes: gp___ONE____ZERO____ZERO____SEVEN____FIVE____SEVEN____NINE____FOUR____FOUR__

392. Acetoacetyl-CoA:acetate CoA-transferase (MNXR95136)
   Acetoacetate + ATP + CoA => Acetoacetyl Coenzyme A + AMP + Diphosphate  (cytosol)
   Genes: gp___ONE____ZERO____ZERO____SEVEN____FIVE____ZERO____EIGHT____NINE____THREE__

393. Valine transaminase (MNXR96230~)
   2-Oxoglutarate + L-Valine <=> 3-Methyl-2-Oxobutanoate + L-Glutamate  (cytosol)
   Genes: gp___ONE____ZERO____ZERO____SEVEN____SIX____THREE____SIX____FIVE____EIGHT__

394. Formation of 2-Hydroxy-Isovalerate (MNXR134092)
   3-Methyl-2-Oxobutanoate + NADH + H+ <=> 2-Hydroxy-Isovalerate + NAD+  (cytosol)
   Genes: (gp___ONE____ZERO____ZERO____SEVEN____SEVEN____ZERO____THREE____FOUR____SEVEN__ and gp___ONE____ZERO____ZERO____SIX____EIGHT____NINE____ZERO____SIX____FOUR__) or gp___ONE____ZERO____ZERO____SEVEN____SEVEN____ZERO____EIGHT____TWO____ONE__ or gp___ONE____ZERO____ZERO____SIX____EIGHT____NINE____ZERO____SIX____FOUR__ or gp___ONE____ZERO____ZERO____SEVEN____SEVEN____ZERO____THREE____FOUR____SEVEN__ or gp___ONE____ZERO____ZERO____SEVEN____FIVE____ONE____SIX____SEVEN____TWO__ or gp___ONE____ZERO____ZERO____SEVEN____FIVE____ONE____NINE____FIVE____NINE__

395. Formation of Vanilpyruvic Acid from Vanilalanine (MNXR116553)
   2-Oxoglutarate + 3-O-Methyldopa <=> L-Glutamate + Vanilpyruvic Acid  (cytosol)
   Genes: gp___ONE____ZERO____ZERO____SEVEN____SIX____ZERO____FIVE____ZERO____SIX__ or gp___ONE____ZERO____ZERO____SEVEN____SIX____EIGHT____ONE____SEVEN____SIX__

396. (5-Glutamyl)-peptide:amino-acid 5-glutamyltransferase Arachidonic acid metabolism EC:2.3.2.2 (MNXR100134~~)
   Leukotriene C4 + H2O <=> L-Glutamate + Leukotriene D4  (cytosol)
   Genes: gp___ONE____ZERO____ZERO____SEVEN____SIX____FOUR____ZERO____EIGHT____EIGHT__ or gp___ONE____ZERO____ZERO____SEVEN____SIX____THREE____EIGHT____ZERO____TWO__ or gp___ONE____ZERO____ZERO____SEVEN____FIVE____TWO____THREE____ZERO____THREE__ or gp___ONE____ZERO____ZERO____SEVEN____FIVE____EIGHT____SIX____SIX____EIGHT__ or (gp___ONE____ZERO____ZERO____SEVEN____SIX____THREE____EIGHT____ZERO____TWO__ and gp___ONE____ZERO____ZERO____SEVEN____SIX____FOUR____ZERO____EIGHT____EIGHT__) or (gp___ONE____ZERO____ZERO____SEVEN____SIX____THREE____EIGHT____ZERO____TWO__ and gp___ONE____ZERO____ZERO____SEVEN____FIVE____TWO____THREE____ZERO____THREE__) or (gp___ONE____ZERO____ZERO____SEVEN____SIX____THREE____EIGHT____ZERO____TWO__ and gp___ONE____ZERO____ZERO____SEVEN____FIVE____EIGHT____SIX____SIX____EIGHT__)

397. Folylpolyglutamyl Synthetase (MNXR163358)
   6 ATP + 6 L-Glutamate + 5,6,7,8-Tetrahydrofolate => Heptaglutamyl Folate (Thf) + 6 ADP + 6 H+ + 6 Orthophosphate  (cytosol)
   Genes: gp___ONE____ZERO____ZERO____SIX____EIGHT____NINE____ZERO____TWO____TWO__

398. Methylenetetrahydrofolate dehydrogenase  NAD (MNXR188458)
   5,10-Methylenetetrahydrofolate + NAD+ <=> 5,10-Methenyltetrahydrofolate + NADH  (cytosol)
   Genes: gp___ONE____ZERO____ZERO____SEVEN____SIX____ZERO____EIGHT____ONE____ONE__ or gp___ONE____ZERO____ZERO____SEVEN____SEVEN____ZERO____ZERO____EIGHT____SIX__

399. 5,10-methylenetetrahydrofolate reductase (NADH) (MNXR145716)
   5,10-Methylenetetrahydrofolate + 2 H+ + NADH <=> 5-Methyltetrahydrofolate + NAD+  (cytosol)
   Genes: gp___ONE____ZERO____ZERO____SEVEN____SEVEN____FOUR____NINE____THREE____ZERO__